LPS Biosynthesis in Helicobacter pylori 26695
Subsystem of iIT341_mseed (MGXlab/DNNGIOR), a genome-scale metabolic model of Helicobacter pylori 26695. It holds 3 reactions and 7 genes.
The model file names no subsystems; reactions are grouped by the subsystem or pathway that their identifiers have in BiGG, VMH, KEGG or MetaCyc, so a group may be only a fragment of its pathway.

- ADP-D-glycero-D-manno-heptose + Core lps hp + 3 GDP-L-fucose + 2 UDP-N-acetyl-D-glucosamine + UDPglucose + 2 UDPgalactose => ADP + 3 GDP + Lipopolysacharide Hp specific + 5 UDP in the cytosol. LPSSYN_HP, encoded by ((HP1416 or HP0208 or HP0159) and HP0279) or (HP0826 and (HP0094 or HP0093)).
- (R)-3-Hydroxyoctadecanoyl-[acyl-carrier protein] + UDP-glucosamine => Acyl carrier protein + UDP-2-hydroxyoctadecanoyl-D-glucosamine in the cytosol. U2GAAT, no gene assigned.
- H2O + UDP-2(3-hydroxyoctadecanoyl)-3(3-hydroxypalmetoyl)glucosamine => 2 H+ + LipidX HP + UMP in the cytosol. USHD_HP, no gene assigned.